Enterobacter-Hormaechei (paromita98/RECONSTRUCTION-OF-GENOME-SCALE-METABOLIC-MODEL): bisabolene biosynthesis (engineered)
Organism: Enterobacter hormaechei
4 reactions and 2 genes.

reaction | equation | compartment | EC | gene rule | PMID
Isopentenyl-diphosphate delta3-delta2-isomerase | Isopentenyldiphosphate ⇌ DMAPP | cytosol | 5.3.3.2 | NZ_CP035385_1_3826138_3826665 | -
Dimethylallyl-diphosphate:isopentenyl-diphosphate | Isopentenyldiphosphate + DMAPP ⇌ PPi + H+ + Geranyldiphosphate | cytosol | 2.5.1.1 | - | -
Geranyl-diphosphate:isopentenyl-diphosphate geranyltrans-transferase | Isopentenyldiphosphate + Geranyldiphosphate → PPi + H+ + Farnesyldiphosphate | cytosol | 2.5.1.10 | NZ_CP035385_1_1010261_1009458 | -
Isopentenyl phosphate isomerase | Isopentenyl phosphate ⇌ DMAP | cytosol | 5.3.3.2 | NZ_CP035385_1_3826138_3826665 | -